Path2Models BMID000000141862: Glycine, serine and threonine metabolism
Organism: Bacillus thuringiensis subsp. konkukian (strain 97-27)
31 reactions and 89 genes.
The model assigns no subsystems; reactions are grouped by the KEGG pathway of their KEGG reaction, so a group may be only a fragment of its pathway. Arrows are two-way because the pipeline did not curate directions.

1. ATP:L-aspartate 4-phosphotransferase, EC 2.7.2.4
   ATP + L-aspartate(1-) <-> 4-phosphonato-L-aspartic acid(2-) + ADP  (intracellular)
   Genes: BT9727_1658 or BT9727_3541 or MetaCyc_GJID_1744_MONOMER or MetaCyc_GJID_3615_MONOMER

2. L-Aspartate-4-semialdehyde:NADP+ oxidoreductase (phosphorylating), EC 1.2.1.11
   H(+) + 4-phosphonato-L-aspartic acid(2-) + NADPH <-> L-aspartate 4-semialdehyde + NADP(+) + phosphate  (intracellular)
   Genes: BT9727_2228 or BT9727_3542 or MetaCyc_GJID_2309_MONOMER or MetaCyc_GJID_3616_MONOMER

3. L-Homoserine:NAD+ oxidoreductase, EC 1.1.1.3
   H(+) + NADH(2-) + L-aspartate 4-semialdehyde <-> L-homoserine zwitterion + NAD(+)  (intracellular)
   Genes: BT9727_1799 or BT9727_2388 or BT9727_5085

4. ATP:L-homoserine O-phosphotransferase, EC 2.7.1.39
   H(+) + O-phosphonato-L-homoserine(2-) + ADP <-> ATP + L-homoserine zwitterion  (intracellular)
   Genes: BT9727_1801 or MetaCyc_GJID_1887_MONOMER

5. L-homoserine:NADP+ oxidoreductase, EC 1.1.1.3
   H(+) + L-aspartate 4-semialdehyde + NADPH <-> L-homoserine zwitterion + NADP(+)  (intracellular)
   Genes: BT9727_1799 or BT9727_2388 or BT9727_5085 or MetaCyc_GJID_1885_MONOMER or MetaCyc_GJID_2468_MONOMER or MetaCyc_GJID_5177_MONOMER

6. 3-Phospho-D-glycerate:NAD+ 2-oxidoreductase, EC 1.1.1.95
   H(+) + NADH(2-) + 3-phospho-hydroxypyruvate <-> 3-phospho-D-glycerate + NAD(+)  (intracellular)
   Genes: BT9727_3022 or MetaCyc_GJID_1386_MONOMER or MetaCyc_GJID_3099_MONOMER

7. 2-Phospho-D-glycerate 2,3-phosphomutase, EC 5.4.2.1, 5.4.2.4
   3-phospho-D-glycerate <-> 2-phospho-D-glycerate  (intracellular)
   Genes: BT9727_1580 or BT9727_1859 or BT9727_1891 or BT9727_2281 or BT9727_2951 or BT9727_3257 or BT9727_3491 or BT9727_4680 or BT9727_4815 or MetaCyc_GJID_3333_MONOMER or MetaCyc_GJID_1666_MONOMER or MetaCyc_GJID_1945_MONOMER or MetaCyc_GJID_1976_MONOMER or MetaCyc_GJID_2361_MONOMER or MetaCyc_GJID_3028_MONOMER or MetaCyc_GJID_3565_MONOMER or MetaCyc_GJID_3750_MONOMER or MetaCyc_GJID_4160_MONOMER or MetaCyc_GJID_4771_MONOMER or MetaCyc_GJID_4905_MONOMER

8. ATP:(R)-glycerate 3-phosphotransferase, EC 2.7.1.31
   H(+) + 3-phospho-D-glycerate + ADP <-> D-glycerate + ATP  (intracellular)
   Genes: BT9727_0148 or MetaCyc_GJID_183_MONOMER

9. dihydrolipoylprotein:NAD+ oxidoreductase, EC 1.8.1.4
   H(+) + NADH(2-) + lipoylprotein <-> dihydrolipoylprotein + NAD(+)  (intracellular)
   Genes: BT9727_2536 or BT9727_3712 or BT9727_3906

10. S-aminomethyldihydrolipoylprotein:(6S)-tetrahydrofolate aminomethyltransferase (ammonia-forming), EC 2.1.2.10
   NH4(+) + dihydrolipoylprotein + (6R)-5,10-methylenetetrahydrofolate <-> (6S)-5,6,7,8-tetrahydrofolate + S(8)-aminomethyldihydrolipoylprotein  (intracellular)
   Genes: BT9727_3971 or BT9727_4998

11. glycine:lipoylprotein oxidoreductase (decarboxylating and acceptor-aminomethylating), EC 1.4.4.2
   CO(2) + S(8)-aminomethyldihydrolipoylprotein <-> glycine + lipoylprotein  (intracellular)
   Genes: BT9727_3969 or BT9727_3970

12. sarcosine:oxygen oxidoreductase (demethylating), EC 1.5.3.1
   H2O + sarcosine + dioxygen <-> hydrogen peroxide + glycine + formaldehyde  (intracellular)
   Genes: BT9727_2595 or BT9727_2598 or BT9727_2599 or MetaCyc_GJID_2674_MONOMER or MetaCyc_GJID_2677_MONOMER or MetaCyc_GJID_2678_MONOMER

13. sarcosine:electron-transfer flavoprotein oxidoreductase (demethylating), EC 1.5.8.3
   H2O + Electron-transferring flavoprotein + sarcosine <-> a reduced electron-transfer flavoprotein + glycine + formaldehyde  (intracellular)
   Genes: BT9727_2595 or BT9727_2598 or BT9727_2599

14. 5,10-Methylenetetrahydrofolate:glycine hydroxymethyltransferase, EC 2.1.2.1
   (6R)-5,10-methylenetetrahydrofolate + H2O + glycine <-> L-serine + (6S)-5,6,7,8-tetrahydrofolate  (intracellular)
   Genes: BT9727_4998 or BT9727_3971 or MetaCyc_GJID_5089_MONOMER

15. L-serine ammonia-lyase, EC 4.2.1.13, 4.3.1.15, 4.3.1.17, 4.3.1.19
   NH4(+) + pyruvate <-> L-serine  (intracellular)
   Genes: BT9727_3884 or BT9727_3885 or BT9727_1695 or BT9727_2260 or MetaCyc_GJID_3958_MONOMER or MetaCyc_GJID_3957_MONOMER

16. CDP-diacylglycerol:L-serine 3-phosphatidyltransferase, EC 2.7.8.8
   H(+) + CMP + 3-sn-phosphatidyl-L-serine <-> a CDP-diacylglycerol + L-serine  (intracellular)
   Genes: BT9727_0880 or BT9727_1299 or MetaCyc_GJID_974_MONOMER or MetaCyc_GJID_1387_MONOMER

17. L-serine hydro-lyase [adding 1-C-(indol-3-yl)glycerol 3-phosphate; L-tryptophan and glyceraldehyde-3-phosphate-forming], EC 4.2.1.20
   H2O + D-glyceraldehyde 3-phosphate + L-tryptophan zwitterion <-> L-serine + (1S,2R)-1-C-(indol-3-yl)glycerol 3-phosphate(2-)  (intracellular)
   Genes: BT9727_1141 or BT9727_1142 or MetaCyc_GJID_1230_MONOMER or MetaCyc_GJID_1231_MONOMER

18. L-Serine:glyoxylate aminotransferase, EC 2.6.1.45
   L-serine + glyoxylate <-> glycine + 3-hydroxypyruvate  (intracellular)
   Genes: BT9727_4998

19. Acetyl-CoA:glycine C-acetyltransferase, EC 2.3.1.29, 2.3.1.37
   H(+) + CoA + L-2-amino-3-oxobutanoate <-> acetyl-CoA(4-) + glycine  (intracellular)
   Genes: BT9727_0530 or MetaCyc_GJID_606_MONOMER

20. glycine:oxygen oxidoreductase (deaminating), EC 1.4.3.19, 1.4.3.3
   H2O + glycine + dioxygen <-> NH4(+) + hydrogen peroxide + glyoxylate  (intracellular)
   Genes: MetaCyc_GJID_737_MONOMER

21. L-threonine ammonia-lyase (2-oxobutanoate-forming), EC 4.3.1.19
   NH4(+) + 2-oxobutanoate <-> L-threonine zwitterion  (intracellular)
   Genes: BT9727_1695 or BT9727_2260 or MetaCyc_GJID_3958_MONOMER or MetaCyc_GJID_1781_MONOMER or MetaCyc_GJID_2340_MONOMER

22. O-phospho-L-homoserine phosphate-lyase (adding water;L-threonine-forming), EC 4.2.3.1, 4.2.99.2
   O-phosphonato-L-homoserine(2-) + H2O <-> L-threonine zwitterion + phosphate  (intracellular)
   Genes: BT9727_1800 or MetaCyc_GJID_1886_MONOMER

23. L-threonine:NAD+ oxidoreductase, EC 1.1.1.103
   2 H(+) + NADH(2-) + L-2-amino-3-oxobutanoate <-> L-threonine zwitterion + NAD(+)  (intracellular)

24. D-serine ammonia-lyase, EC 4.3.1.18
   NH4(+) + pyruvate <-> D-serine zwitterion  (intracellular)
   Genes: BT9727_1631 or MetaCyc_GJID_1717_MONOMER

25. aminoacetone:oxygen oxidoreductase(deaminating), EC 1.4.3.21, 1.4.3.4
   NH4(+) + hydrogen peroxide + methylglyoxal <-> ammonioacetone + H2O + dioxygen  (intracellular)
   Genes: BT9727_1764 or BT9727_1846

26. L-cystathionine cysteine-lyase (deaminating; 2-oxobutanoate-forming), EC 4.4.1.1
   H2O + L-cystathionine dizwitterion <-> NH4(+) + 2-oxobutanoate + L-cysteine zwitterion  (intracellular)
   Genes: MetaCyc_GJID_4453_MONOMER

27. L-Serine:pyruvate aminotransferase, EC 2.6.1.51
   pyruvate + L-serine <-> L-alanine zwitterion + 3-hydroxypyruvate  (intracellular)
   Genes: MetaCyc_GJID_2339_MONOMER

28. L-serine hydro-lyase (adding homocysteine; L-cystathionine-forming), EC 4.2.1.22
   H2O + L-cystathionine dizwitterion <-> homocysteine zwitterion + L-serine  (intracellular)
   Genes: MetaCyc_GJID_74_MONOMER or MetaCyc_GJID_1764_MONOMER

29. Trimethylaminoacetate:L-homosysteine S-methyltransferase, EC 2.1.1.5
   homocysteine zwitterion + betaine <-> N,N-dimethylglycine zwitterion + L-methionine zwitterion  (intracellular)
   Genes: BT9727_3744 or BT9727_3995 or BT9727_3996

30. O-phospho-L-serine phosphohydrolase, EC 3.1.3.2, 3.1.3.26, 3.1.3.3, 3.1.3.8
   H2O + O-phospho-L-serine <-> L-serine + phosphate  (intracellular)

31. 3-Phosphoserine:2-oxoglutarate aminotransferase, EC 2.6.1.52
   2-oxoglutarate + O-phospho-L-serine <-> 3-phospho-hydroxypyruvate + L-glutamate  (intracellular)
   Genes: BT9727_3023 or MetaCyc_GJID_3100_MONOMER

Genes: BT9727_1580, BT9727_1859, BT9727_1891, BT9727_2281, BT9727_2951, BT9727_3257, BT9727_3491, BT9727_4680, BT9727_4815, MetaCyc_GJID_3333_MONOMER, MetaCyc_GJID_1666_MONOMER, MetaCyc_GJID_1945_MONOMER, MetaCyc_GJID_1976_MONOMER, MetaCyc_GJID_2361_MONOMER, MetaCyc_GJID_3028_MONOMER, MetaCyc_GJID_3565_MONOMER, MetaCyc_GJID_3750_MONOMER, MetaCyc_GJID_4160_MONOMER, MetaCyc_GJID_4771_MONOMER, MetaCyc_GJID_4905_MONOMER, BT9727_0148, MetaCyc_GJID_183_MONOMER, BT9727_3022, MetaCyc_GJID_1386_MONOMER, MetaCyc_GJID_3099_MONOMER, BT9727_1658, BT9727_3541, MetaCyc_GJID_1744_MONOMER, MetaCyc_GJID_3615_MONOMER, BT9727_3023, MetaCyc_GJID_3100_MONOMER, BT9727_2595, BT9727_2598, BT9727_2599, MetaCyc_GJID_2674_MONOMER, MetaCyc_GJID_2677_MONOMER, MetaCyc_GJID_2678_MONOMER, BT9727_4998, BT9727_3971, MetaCyc_GJID_5089_MONOMER, BT9727_1695, BT9727_2260, MetaCyc_GJID_3958_MONOMER, MetaCyc_GJID_1781_MONOMER, MetaCyc_GJID_2340_MONOMER, BT9727_1800, MetaCyc_GJID_1886_MONOMER, BT9727_0530, MetaCyc_GJID_606_MONOMER, BT9727_2228, BT9727_3542, MetaCyc_GJID_2309_MONOMER, MetaCyc_GJID_3616_MONOMER, BT9727_3884, BT9727_3885, MetaCyc_GJID_3957_MONOMER, BT9727_1801, MetaCyc_GJID_1887_MONOMER, BT9727_3969, BT9727_3970, BT9727_1799, BT9727_2388, BT9727_5085, MetaCyc_GJID_1885_MONOMER, MetaCyc_GJID_2468_MONOMER, MetaCyc_GJID_5177_MONOMER, BT9727_1631, MetaCyc_GJID_1717_MONOMER, BT9727_1764, BT9727_1846, BT9727_2536, BT9727_3712, BT9727_3906, BT9727_0880, BT9727_1299, MetaCyc_GJID_974_MONOMER, MetaCyc_GJID_1387_MONOMER, BT9727_1141, BT9727_1142, MetaCyc_GJID_1230_MONOMER, MetaCyc_GJID_1231_MONOMER, BT9727_3744, BT9727_3995, BT9727_3996, MetaCyc_GJID_4453_MONOMER, MetaCyc_GJID_737_MONOMER, MetaCyc_GJID_74_MONOMER, MetaCyc_GJID_1764_MONOMER, MetaCyc_GJID_2339_MONOMER